BiGGr 562_46747: Nucleotide Salvage Pathway
Organism: Escherichia coli (genome 562.46747)
128 reactions and 84 genes.
The model file names no subsystems; reactions are grouped by the subsystem or pathway that their identifiers have in BiGG, VMH, KEGG or MetaCyc, so a group may be only a fragment of its pathway.

1. Ap5A hydrolase, EC 3.6.1.61
   P(1),P(5)-bis(5'-adenosyl) pentaphosphate(5-) + water → ADP(3-) + ATP(4-) + 2 hydron  (cytosol)
   Genes: ELIBEJHI_04707

2. nucleoside-diphosphate kinase (ATP:dGDP), EC 2.7.4.6
   ATP(4-) + dGDP(3-) ⇌ ADP(3-) + dGTP(4-)  (cytosol)
   Genes: ELIBEJHI_04239 or ELIBEJHI_01320

3. nucleoside-diphosphate kinase (ATP:dUDP), EC 2.7.4.6
   ATP(4-) + dUDP(3-) ⇌ ADP(3-) + dUTP(4-)  (cytosol)
   Genes: ELIBEJHI_04239 or ELIBEJHI_01320

4. nucleoside-diphosphate kinase (ATP:dADP), EC 2.7.4.6
   ATP(4-) + dADP(3-) ⇌ ADP(3-) + dATP(4-)  (cytosol)
   Genes: ELIBEJHI_04239 or ELIBEJHI_01320

5. adentylate kinase (ITP)
   adenosine 5'-monophosphate(2-) + ITP(4-) ⇌ ADP(3-) + IDP(3-)  (cytosol)
   Genes: ELIBEJHI_04239

6. UMP kinase, EC 2.7.4.14, 2.7.4.22, 2.7.4.4
   ATP(4-) + uridine 5'-monophosphate(2-) ⇌ ADP(3-) + UDP(3-)  (cytosol)
   Genes: ELIBEJHI_03760 or ELIBEJHI_04591

7. nucleoside-diphosphate kinase (ATP:dCDP), EC 2.7.4.6
   ATP(4-) + dCDP(3-) ⇌ ADP(3-) + dCTP(4-)  (cytosol)
   Genes: ELIBEJHI_04239 or ELIBEJHI_01320

8. adenylate kinase, EC 2.7.4.3
   adenosine 5'-monophosphate(2-) + ATP(4-) ⇌ 2 ADP(3-)  (cytosol)
   Genes: ELIBEJHI_04239

9. nucleoside-diphosphate kinase (ATP:UDP), EC 2.7.4.6
   ATP(4-) + UDP(3-) ⇌ ADP(3-) + UTP(4-)  (cytosol)
   Genes: ELIBEJHI_04239 or ELIBEJHI_01320

10. nucleoside-diphosphate kinase (ATP:CDP), EC 2.7.4.6
   ATP(4-) + CDP(3-) ⇌ ADP(3-) + CTP(4-)  (cytosol)
   Genes: ELIBEJHI_01320 or ELIBEJHI_04239

11. nucleoside-diphosphate kinase (ATP:dTDP), EC 2.7.4.6
   ATP(4-) + dTDP(3-) ⇌ ADP(3-) + dTTP(4-)  (cytosol)
   Genes: ELIBEJHI_04239 or ELIBEJHI_01320

12. deoxyguanylate kinase (dGMP:ATP), EC 2.7.4.12, 2.7.4.13, 2.7.4.8
   ATP(4-) + 2'-deoxyguanosine 5'-monophosphate(2-) ⇌ ADP(3-) + dGDP(3-)  (cytosol)
   Genes: ELIBEJHI_00151

13. dTMP kinase, EC 2.7.4.12, 2.7.4.13, 2.7.4.9
   ATP(4-) + dTMP(2-) ⇌ ADP(3-) + dTDP(3-)  (cytosol)
   Genes: ELIBEJHI_03226

14. nucleoside-diphosphate kinase (ATP:GDP), EC 2.7.4.6
   ATP(4-) + GDP(3-) ⇌ ADP(3-) + GTP(4-)  (cytosol)
   Genes: ELIBEJHI_04239 or ELIBEJHI_01320

15. adentylate kinase (GTP), EC 2.7.4.10, 2.7.4.4
   adenosine 5'-monophosphate(2-) + GTP(4-) ⇌ ADP(3-) + GDP(3-)  (cytosol)
   Genes: ELIBEJHI_04239

16. cytidylate kinase (CMP), EC 2.7.4.14, 2.7.4.25
   ATP(4-) + cytidine 5'-monophosphate(2-) ⇌ ADP(3-) + CDP(3-)  (cytosol)
   Genes: ELIBEJHI_03760

17. cytidylate kinase (dCMP), EC 2.7.4.13, 2.7.4.14, 2.7.4.25
   ATP(4-) + 2'-deoxycytosine 5'-monophosphate(2-) ⇌ ADP(3-) + dCDP(3-)  (cytosol)
   Genes: ELIBEJHI_03760

18. guanylate kinase (GMP:ATP), EC 2.7.4.8
   ATP(4-) + guanosine 5'-monophosphate(2-) ⇌ ADP(3-) + GDP(3-)  (cytosol)
   Genes: ELIBEJHI_00151

19. deoxyadenylate kinase, EC 2.7.4.11, 2.7.4.13, 2.7.4.3
   ATP(4-) + 2'-deoxyadenosine 5'-monophosphate(2-) ⇌ ADP(3-) + dADP(3-)  (cytosol)
   Genes: ELIBEJHI_04239

20. nucleoside-diphosphatase (GDP), EC 3.6.1.42, 3.6.1.5, 3.6.1.6
   GDP(3-) + water → guanosine 5'-monophosphate(2-) + hydron + hydrogenphosphate  (cytosol)
   Genes: ELIBEJHI_03106 or ELIBEJHI_00182

21. 5'-nucleotidase (GMP), EC 3.1.3.5
   guanosine 5'-monophosphate(2-) + water → guanosine + hydrogenphosphate  (cytosol)
   Genes: ELIBEJHI_01091 or ELIBEJHI_00441 or ELIBEJHI_04054

22. purine-nucleoside phosphorylase (Guanosine), EC 2.4.2.1, 2.4.2.15
   guanosine + hydrogenphosphate ⇌ guanine + alpha-D-ribose 1-phosphate(2-)  (cytosol)
   Genes: ELIBEJHI_04776

23. guanine phosphoribosyltransferase, EC 2.4.2.22, 2.4.2.7, 2.4.2.8
   guanine + 5-O-phosphonato-alpha-D-ribofuranosyl diphosphate(5-) → guanosine 5'-monophosphate(2-) + diphosphate(3-)  (cytosol)
   Genes: ELIBEJHI_04635 or ELIBEJHI_04494

24. nicotinate-nucleotide adenylyltransferase, EC 2.7.7.1, 2.7.7.18
   ATP(4-) + hydron + nicotinate D-ribonucleotide(2-) ⇌ deamido-NAD(2-) + diphosphate(3-)  (cytosol)
   Genes: ELIBEJHI_04087

25. purine-nucleoside phosphorylase (Deoxyguanosine), EC 2.4.2.1, 2.4.2.4
   2'-deoxyguanosine + hydrogenphosphate ⇌ 2-deoxy-alpha-D-ribose 1-phosphate(2-) + guanine  (cytosol)
   Genes: ELIBEJHI_04776

26. thymidine phosphorylase, EC 2.4.2.2, 2.4.2.4
   hydrogenphosphate + thymidine ⇌ 2-deoxy-alpha-D-ribose 1-phosphate(2-) + thymine  (cytosol)
   Genes: ELIBEJHI_04778

27. purine-nucleoside phosphorylase (Deoxyinosine), EC 2.4.2.1, 2.4.2.4
   2'-deoxyinosine + hydrogenphosphate ⇌ 2-deoxy-alpha-D-ribose 1-phosphate(2-) + hypoxanthine  (cytosol)
   Genes: ELIBEJHI_04776

28. hypoxanthine phosphoribosyltransferase (Hypoxanthine), EC 2.4.2.8
   hypoxanthine + 5-O-phosphonato-alpha-D-ribofuranosyl diphosphate(5-) → IMP(2-) + diphosphate(3-)  (cytosol)
   Genes: ELIBEJHI_04494 or ELIBEJHI_04635

29. 5'-nucleotidase (IMP), EC 3.1.3.5, 3.1.3.99
   water + IMP(2-) → inosine + hydrogenphosphate  (cytosol)
   Genes: ELIBEJHI_01091 or ELIBEJHI_00441

30. purine-nucleoside phosphorylase (Inosine), EC 2.4.2.1, 2.4.2.15
   inosine + hydrogenphosphate ⇌ hypoxanthine + alpha-D-ribose 1-phosphate(2-)  (cytosol)
   Genes: ELIBEJHI_04776

31. hypoxanthine dehydrogenase, EC 1.17.1.4
   water + hypoxanthine + NAD(1-) → hydron + NADH(2-) + 7H-xanthine  (cytosol)
   Genes: ELIBEJHI_00944 and ELIBEJHI_00943 and ELIBEJHI_00942

32. Adenosine deaminase, EC 3.5.4.4
   adenosine + water + hydron → inosine + ammonium  (cytosol)
   Genes: ELIBEJHI_02379

33. insosine kinase, EC 2.7.1.73
   ATP(4-) + inosine → ADP(3-) + hydron + IMP(2-)  (cytosol)
   Genes: ELIBEJHI_04236

34. Deoxyadenosine deaminase, EC 3.5.4.4
   2'-deoxyadenosine + water + hydron → 2'-deoxyinosine + ammonium  (cytosol)
   Genes: ELIBEJHI_02379

35. adenine deaminase, EC 3.5.4.2
   adenine + water + hydron → hypoxanthine + ammonium  (cytosol)
   Genes: ELIBEJHI_00078

36. cytidine deaminase, EC 3.5.4.5
   cytidine + water + hydron → ammonium + uridine  (cytosol)
   Genes: ELIBEJHI_01681

37. pyrimidine-nucleoside phosphorylase (uracil), EC 2.4.2.2, 2.4.2.3
   hydrogenphosphate + uridine ⇌ alpha-D-ribose 1-phosphate(2-) + uracil  (cytosol)
   Genes: ELIBEJHI_05335

38. purine-nucleoside phosphorylase (Adenosine), EC 2.4.2.1
   adenosine + hydrogenphosphate ⇌ adenine + alpha-D-ribose 1-phosphate(2-)  (cytosol)
   Genes: ELIBEJHI_04776

39. adenine phosphoribosyltransferase, EC 2.4.2.7, 2.4.2.8
   adenine + 5-O-phosphonato-alpha-D-ribofuranosyl diphosphate(5-) → adenosine 5'-monophosphate(2-) + diphosphate(3-)  (cytosol)
   Genes: ELIBEJHI_04244

40. 5'-nucleotidase (AMP), EC 3.1.3.5
   adenosine 5'-monophosphate(2-) + water → adenosine + hydrogenphosphate  (cytosol)
   Genes: ELIBEJHI_01091 or ELIBEJHI_00441 or ELIBEJHI_04054

41. adenosine kinase, EC 2.7.1.20, 2.7.1.74
   adenosine + ATP(4-) → ADP(3-) + adenosine 5'-monophosphate(2-) + hydron  (cytosol)
   Genes: ELIBEJHI_04239

42. AMP nucleosidase, EC 3.2.2.4
   adenosine 5'-monophosphate(2-) + water → adenine + D-ribofuranose 5-phosphate(2-)  (cytosol)
   Genes: ELIBEJHI_01929

43. deoxycytidine deaminase, EC 3.5.4.5
   2'-deoxycytidine + water + hydron → 2'-deoxyuridine + ammonium  (cytosol)
   Genes: ELIBEJHI_01681

44. deoxyuridine kinase (ATP:Deoxyuridine), EC 2.7.1.145, 2.7.1.21
   ATP(4-) + 2'-deoxyuridine → ADP(3-) + dUMP(2-) + hydron  (cytosol)
   Genes: ELIBEJHI_02973

45. thymidylate synthase, EC 2.1.1.45
   dUMP(2-) + (6R)-5,10-methylenetetrahydrofolate(2-) → dihydrofolate(2-) + dTMP(2-)  (cytosol)
   Genes: ELIBEJHI_01003

46. 5'-nucleotidase (dTMP), EC 3.1.3.35, 3.1.3.5, 3.1.3.89
   dTMP(2-) + water → hydrogenphosphate + thymidine  (cytosol)
   Genes: ELIBEJHI_01091 or ELIBEJHI_04788 or ELIBEJHI_01536

47. thymidine kinase (ATP:thymidine), EC 2.7.1.145, 2.7.1.21
   ATP(4-) + thymidine → ADP(3-) + dTMP(2-) + hydron  (cytosol)
   Genes: ELIBEJHI_02973

48. dCTP deaminase, EC 3.5.4.13
   dCTP(4-) + water + hydron → dUTP(4-) + ammonium  (cytosol)
   Genes: ELIBEJHI_01839

49. dUTP diphosphatase, EC 3.6.1.-, 3.6.1.23, 3.6.1.9
   dUTP(4-) + water → dUMP(2-) + hydron + diphosphate(3-)  (cytosol)
   Genes: ELIBEJHI_00159 or ELIBEJHI_01573

50. 5'-nucleotidase (dUMP), EC 3.1.3.5, 3.1.3.89
   dUMP(2-) + water → 2'-deoxyuridine + hydrogenphosphate  (cytosol)
   Genes: ELIBEJHI_01091 or ELIBEJHI_04788 or ELIBEJHI_01536

51. Cytosine deaminase, EC 3.5.4.1
   cytosine + water + hydron → ammonium + uracil  (cytosol)
   Genes: ELIBEJHI_04377

52. uracil phosphoribosyltransferase, EC 2.4.2.9
   5-O-phosphonato-alpha-D-ribofuranosyl diphosphate(5-) + uracil → diphosphate(3-) + uridine 5'-monophosphate(2-)  (cytosol)
   Genes: ELIBEJHI_01341

53. 5'-nucleotidase (UMP), EC 3.1.3.5
   water + uridine 5'-monophosphate(2-) → hydrogenphosphate + uridine  (cytosol)
   Genes: ELIBEJHI_01091 or ELIBEJHI_04788 or ELIBEJHI_04054

54. uridine kinase (GTP:Uridine), EC 2.7.1.48
   GTP(4-) + uridine → GDP(3-) + hydron + uridine 5'-monophosphate(2-)  (cytosol)
   Genes: ELIBEJHI_01838

55. Pyruvate Kinase (Anaerobic, GTP forming), EC 2.7.1.40
   GDP(3-) + hydron + phosphonatoenolpyruvate → GTP(4-) + pyruvate  (cytosol)
   Genes: ELIBEJHI_02139

56. Nucleoside triphosphate tripolyhydrolase
   GTP(4-) + water → guanosine + triphosphate(4-)  (cytosol)
   Genes: ELIBEJHI_04600

57. guanosine kinase, EC 2.7.1.73
   ATP(4-) + guanosine → ADP(3-) + guanosine 5'-monophosphate(2-) + hydron  (cytosol)
   Genes: ELIBEJHI_04236

58. dihydrouracil dehydrogenase (NAD), EC 1.3.1.1
   5,6-dihydrouracil + NAD(1-) ⇌ hydron + NADH(2-) + uracil  (cytosol)
   Genes: ELIBEJHI_01677 and ELIBEJHI_01678

59. 3-aminoacrylate hydrolase, EC 3.5.1.-
   (Z)-3-aminoacrylate + water + hydron → 3-oxopropanoate + ammonium  (cytosol)
   Genes: ELIBEJHI_03431

60. malonic semialdehyde reductase, EC 1.1.1.-, 1.1.1.298
   hydron + 3-oxopropanoate + NADPH(4-) → 3-hydroxypropionate + NADP(3-)  (cytosol)
   Genes: ELIBEJHI_03432 or ELIBEJHI_02561

61. Pyruvate Kinase (Anaerobic, CTP forming), EC 2.7.1.40
   CDP(3-) + hydron + phosphonatoenolpyruvate → CTP(4-) + pyruvate  (cytosol)
   Genes: ELIBEJHI_02139

62. Nucleoside triphosphate pyrophosphorylase (ctp), EC 3.6.1.65, 3.6.1.8, 3.6.1.9
   CTP(4-) + water → cytidine 5'-monophosphate(2-) + hydron + diphosphate(3-)  (cytosol)
   Genes: ELIBEJHI_02240 or ELIBEJHI_01050

63. 5'-nucleotidase (CMP), EC 3.1.3.5, 3.1.3.91
   cytidine 5'-monophosphate(2-) + water → cytidine + hydrogenphosphate  (cytosol)
   Genes: ELIBEJHI_01091 or ELIBEJHI_04054

64. cytidine kinase (ATP), EC 2.7.1.213, 2.7.1.48
   ATP(4-) + cytidine → ADP(3-) + cytidine 5'-monophosphate(2-) + hydron  (cytosol)
   Genes: ELIBEJHI_01838

65. CMP nucleosidase, EC 3.2.2.10
   cytidine 5'-monophosphate(2-) + water → cytosine + D-ribofuranose 5-phosphate(2-)  (cytosol)

66. Ap4A synthetase, EC 2.7.7
   2 ATP(4-) + hydron → P(1),P(4)-bis(5'-adenosyl) tetraphosphate(4-) + diphosphate(3-)  (cytosol)
   Genes: ELIBEJHI_05012

67. Ap4A hydrolase, EC 3.6.1.41
   P(1),P(4)-bis(5'-adenosyl) tetraphosphate(4-) + water → 2 ADP(3-) + 2 hydron  (cytosol)
   Genes: ELIBEJHI_04707

68. Pyruvate Kinase (Anaerobic, UTP forming), EC 2.7.1.40
   hydron + phosphonatoenolpyruvate + UDP(3-) → pyruvate + UTP(4-)  (cytosol)
   Genes: ELIBEJHI_02139

69. Nucleoside triphosphate pyrophosphorylase (utp), EC 3.6.1.8, 3.6.1.9
   water + UTP(4-) → hydron + diphosphate(3-) + uridine 5'-monophosphate(2-)  (cytosol)
   Genes: ELIBEJHI_01050 or ELIBEJHI_00572

70. Pyruvate Kinase (Anaerobic, dTTP forming)
   dTDP(3-) + hydron + phosphonatoenolpyruvate → dTTP(4-) + pyruvate  (cytosol)
   Genes: ELIBEJHI_02139

71. Nucleoside triphosphate pyrophosphorylase (dttp), EC 3.6.1.19, 3.6.1.9
   dTTP(4-) + water → dTMP(2-) + hydron + diphosphate(3-)  (cytosol)
   Genes: ELIBEJHI_01050 or ELIBEJHI_01573 or ELIBEJHI_00572

72. pyrimidine oxygenase
   hydron + NADH(2-) + dioxygen + uracil → NAD(1-) + ureidoperacrylic acid  (cytosol)
   Genes: ELIBEJHI_03433 and ELIBEJHI_03428

73. xanthine dehydrogenase, EC 1.17.1.4
   water + NAD(1-) + 7H-xanthine → hydron + NADH(2-) + 7H-purine-2,6,8-triol  (cytosol)
   Genes: ELIBEJHI_00944 and ELIBEJHI_00943 and ELIBEJHI_00942

74. dATP amine hydrolysis (spontaneous)
   dATP(4-) + water + hydron → dITP(4-) + ammonium  (cytosol)
   Genes: none (spontaneous)

75. Nucleoside triphosphate pyrophosphorylase (ditp), EC 3.6.1.-, 3.6.1.66
   dITP(4-) + water → 2'-deoxyinosine 5'-phosphate(2-) + hydron + diphosphate(3-)  (cytosol)
   Genes: ELIBEJHI_00855

76. 5'-nucleotidase (dIMP)
   2'-deoxyinosine 5'-phosphate(2-) + water → 2'-deoxyinosine + hydrogenphosphate  (cytosol)
   Genes: ELIBEJHI_01091 or ELIBEJHI_01536 or ELIBEJHI_00441

77. ATP amine hydrolysis (spontaneous), EC 3.5.4.17, 3.5.4.18
   ATP(4-) + water + hydron → ITP(4-) + ammonium  (cytosol)
   Genes: none (spontaneous)

78. nucleoside-triphosphatase (ITP), EC 3.6.1, 3.6.1.5
   water + ITP(4-) → hydron + IDP(3-) + hydrogenphosphate  (cytosol)
   Genes: ELIBEJHI_04980 or ELIBEJHI_04766

79. GTP amine hydrolysis (spontaneous)
   GTP(4-) + water + hydron → ammonium + XTP(4-)  (cytosol)
   Genes: none (spontaneous)

80. nucleoside-triphosphatase (XTP), EC 3.6.1
   water + XTP(4-) → hydron + hydrogenphosphate + XDP(3-)  (cytosol)
   Genes: ELIBEJHI_04766

81. carbamate deaminase, EC 3.5.1.110, 4.2.1.104
   carbamate + 2 hydron → carbon dioxide + ammonium  (cytosol)
   Genes: none (spontaneous)

82. nucleoside-triphosphatase (dITP)
   dITP(4-) + water → 2'-deoxyinosine 5'-diphosphate(3-) + hydron + hydrogenphosphate  (cytosol)
   Genes: ELIBEJHI_04766

83. peroxyaminoacrylate reductase
   NADH(2-) + (Z)-3-aminoperacrylic acid → (Z)-3-aminoacrylate + water + NAD(1-)  (cytosol)
   Genes: ELIBEJHI_03430

84. peroxyureidoacrylate hydrolase, EC 3.5.1.110
   water + ureidoperacrylic acid → carbamate + hydron + (Z)-3-aminoperacrylic acid  (cytosol)
   Genes: ELIBEJHI_03429

85. nucleoside-triphosphatase (CTP), EC 3.6.1.15, 3.6.1.5
   CTP(4-) + water → CDP(3-) + hydron + hydrogenphosphate  (cytosol)
   Genes: ELIBEJHI_04980

86. nucleoside-diphosphatase (CDP), EC 3.6.1.5, 3.6.1.6
   CDP(3-) + water → cytidine 5'-monophosphate(2-) + hydron + hydrogenphosphate  (cytosol)
   Genes: ELIBEJHI_00182

87. nucleoside-triphosphatase (GTP), EC 3.6.1.15, 3.6.1.5, 3.6.5.1
   GTP(4-) + water → GDP(3-) + hydron + hydrogenphosphate  (cytosol)
   Genes: ELIBEJHI_04980 or ELIBEJHI_04810 or ELIBEJHI_01107 or ELIBEJHI_00895 or ELIBEJHI_01650 or ELIBEJHI_00207 or ELIBEJHI_04968

88. diguanylate cyclase
   2 GTP(4-) → c-di-GMP(2-) + 2 diphosphate(3-)  (cytosol)
   Genes: ELIBEJHI_02788 or ELIBEJHI_02202 or ELIBEJHI_02565 or ELIBEJHI_03413 or ELIBEJHI_02614 or (ELIBEJHI_01836 and ELIBEJHI_01837 and ELIBEJHI_04331 and ELIBEJHI_02012)

89. purine-nucleoside phosphorylase (Xanthosine), EC 2.4.2.-, 2.4.2.1
   hydrogenphosphate + xanthosine ⇌ alpha-D-ribose 1-phosphate(2-) + 7H-xanthine  (cytosol)
   Genes: GAP

90. xanthine phosphoribosyltransferase, EC 2.4.2.22, 2.4.2.8
   5-O-phosphonato-alpha-D-ribofuranosyl diphosphate(5-) + 7H-xanthine → diphosphate(3-) + 5'-xanthylate(2-)  (cytosol)
   Genes: ELIBEJHI_04494

91. 5'-nucleotidase (XMP), EC 3.1.3.5
   water + 5'-xanthylate(2-) → hydrogenphosphate + xanthosine  (cytosol)
   Genes: ELIBEJHI_01091

92. Xanthosine hydrolase, EC 3.2.2.1
   water + xanthosine → D-ribofuranose + 7H-xanthine  (cytosol)
   Genes: ELIBEJHI_04729

93. Inosine hydrolase, EC 3.2.2.1, 3.2.2.2, 3.2.2.8
   water + inosine → hypoxanthine + D-ribofuranose  (cytosol)
   Genes: ELIBEJHI_04729

94. Nucleoside triphosphate pyrophosphorylase (dctp), EC 3.6.1.12, 3.6.1.65, 3.6.1.9
   dCTP(4-) + water → 2'-deoxycytosine 5'-monophosphate(2-) + hydron + diphosphate(3-)  (cytosol)
   Genes: ELIBEJHI_01573 or ELIBEJHI_01050 or ELIBEJHI_02240

95. 5'-nucleotidase (dCMP), EC 3.1.3.5, 3.1.3.89
   2'-deoxycytosine 5'-monophosphate(2-) + water → 2'-deoxycytidine + hydrogenphosphate  (cytosol)
   Genes: ELIBEJHI_01091 or ELIBEJHI_01536

96. nucleoside-diphosphatase (UDP), EC 3.1.3.2, 3.6.1.5, 3.6.1.6
   water + UDP(3-) → hydron + hydrogenphosphate + uridine 5'-monophosphate(2-)  (cytosol)
   Genes: ELIBEJHI_00182

97. Nucleoside triphosphate pyrophosphorylase (datp), EC 3.6.1.19, 3.6.1.9
   dATP(4-) + water → 2'-deoxyadenosine 5'-monophosphate(2-) + hydron + diphosphate(3-)  (cytosol)
   Genes: ELIBEJHI_02128 or ELIBEJHI_01050

98. 5'-nucleotidase (dAMP), EC 3.1.3.5, 3.1.3.89
   2'-deoxyadenosine 5'-monophosphate(2-) + water → 2'-deoxyadenosine + hydrogenphosphate  (cytosol)
   Genes: ELIBEJHI_01091 or ELIBEJHI_01536

99. Nucleoside triphosphate pyrophosphorylase (dgtp), EC 3.6.1.-, 3.6.1.19, 3.6.1.9
   dGTP(4-) + water → 2'-deoxyguanosine 5'-monophosphate(2-) + hydron + diphosphate(3-)  (cytosol)
   Genes: ELIBEJHI_04659 or ELIBEJHI_01050

100. 5'-nucleotidase (dGMP), EC 3.1.3.5, 3.1.3.89
   2'-deoxyguanosine 5'-monophosphate(2-) + water → 2'-deoxyguanosine + hydrogenphosphate  (cytosol)
   Genes: ELIBEJHI_01091 or ELIBEJHI_01536 or ELIBEJHI_00441

101. Nucleoside triphosphate tripolyhydrolase, EC 3.1.5.1
   dGTP(4-) + water → 2'-deoxyguanosine + triphosphate(4-)  (cytosol)
   Genes: ELIBEJHI_04600

102. Nucleoside triphosphate pyrophosphorylase (atp), EC 3.6.1.8, 3.6.1.9
   ATP(4-) + water → adenosine 5'-monophosphate(2-) + hydron + diphosphate(3-)  (cytosol)
   Genes: ELIBEJHI_01050 or ELIBEJHI_03765

103. adenylate cyclase, EC 4.6.1.1
   ATP(4-) → 3',5'-cyclic AMP(1-) + diphosphate(3-)  (cytosol)
   Genes: ELIBEJHI_05361

104. 3',5'-cyclic-nucleotide phosphodiesterase, EC 3.1.4.17, 3.1.4.53
   3',5'-cyclic AMP(1-) + water → adenosine 5'-monophosphate(2-) + hydron  (cytosol)
   Genes: ELIBEJHI_02615 or ELIBEJHI_00776

105. Gp4G hydrolase
   P(1),P(4)-bis(5'-guanosyl) tetraphosphate(4-) + water → 2 GDP(3-) + 2 hydron  (cytosol)
   Genes: ELIBEJHI_04707

106. nucleoside-triphosphatase (GTP) (periplasm), EC 3.6.1.15, 3.6.1.5, 3.6.5.1
   GTP(4-) + water → GDP(3-) + hydron + hydrogenphosphate  (periplasm)
   Genes: ELIBEJHI_03625

107. 5'-nucleotidase (dGMP), EC 3.1.3.5, 3.1.3.89
   2'-deoxyguanosine 5'-monophosphate(2-) + water → 2'-deoxyguanosine + hydrogenphosphate  (periplasm)
   Genes: ELIBEJHI_05090 or ELIBEJHI_04232

108. 2',3'-cyclic-nucleotide phosphodiesterase (UMP) (periplasm), EC 3.1.4.16
   2',3'-cyclic UMP(1-) + water → 3'-UMP(2-) + hydron  (periplasm)
   Genes: ELIBEJHI_04927

109. 3'-nucleotidase (UMP) (periplasm), EC 3.1.3.6
   3'-UMP(2-) + water → hydrogenphosphate + uridine  (periplasm)
   Genes: ELIBEJHI_04927 or ELIBEJHI_04333

110. 2',3'-cyclic-nucleotide phosphodiesterase (CMP) (periplasm), EC 3.1.4.16
   2',3'-cyclic CMP(1-) + water → 3'-CMP(2-) + hydron  (periplasm)
   Genes: ELIBEJHI_04927

111. 3'-nucleotidase (CMP) (periplasm), EC 3.1.3.6
   3'-CMP(2-) + water → cytidine + hydrogenphosphate  (periplasm)
   Genes: ELIBEJHI_04927 or ELIBEJHI_04333 or ELIBEJHI_04333

112. 2',3'-cyclic-nucleotide phosphodiesterase (GMP) (periplasm), EC 3.1.4.16
   2',3'-cyclic GMP(1-) + water → guanosine 3'-monophosphate(2-) + hydron  (periplasm)
   Genes: ELIBEJHI_04927

113. 3'-nucleotidase (GMP) (periplasm), EC 3.1.3.6
   guanosine 3'-monophosphate(2-) + water → guanosine + hydrogenphosphate  (periplasm)
   Genes: ELIBEJHI_04927 or ELIBEJHI_04333

114. 5'-nucleotidase (XMP), EC 3.1.3.5
   water + 5'-xanthylate(2-) → hydrogenphosphate + xanthosine  (periplasm)
   Genes: ELIBEJHI_05090 or ELIBEJHI_04232

115. 5'-nucleotidase (dUMP), EC 3.1.3.5, 3.1.3.89
   dUMP(2-) + water → 2'-deoxyuridine + hydrogenphosphate  (periplasm)
   Genes: ELIBEJHI_04232 or ELIBEJHI_05090

116. 5'-nucleotidase (UMP), EC 3.1.3.5
   water + uridine 5'-monophosphate(2-) → hydrogenphosphate + uridine  (periplasm)
   Genes: ELIBEJHI_05090 or ELIBEJHI_04232 or ELIBEJHI_04333

117. 5'-nucleotidase (dCMP), EC 3.1.3.5, 3.1.3.89
   2'-deoxycytosine 5'-monophosphate(2-) + water → 2'-deoxycytidine + hydrogenphosphate  (periplasm)
   Genes: ELIBEJHI_04232 or ELIBEJHI_05090

118. 5'-nucleotidase (CMP), EC 3.1.3.5, 3.1.3.91
   cytidine 5'-monophosphate(2-) + water → cytidine + hydrogenphosphate  (periplasm)
   Genes: ELIBEJHI_04232 or ELIBEJHI_05090 or ELIBEJHI_04333

119. 5'-nucleotidase (dTMP), EC 3.1.3.35, 3.1.3.5, 3.1.3.89
   dTMP(2-) + water → hydrogenphosphate + thymidine  (periplasm)
   Genes: ELIBEJHI_05090 or ELIBEJHI_04232

120. 5'-nucleotidase (dAMP), EC 3.1.3.5, 3.1.3.89
   2'-deoxyadenosine 5'-monophosphate(2-) + water → 2'-deoxyadenosine + hydrogenphosphate  (periplasm)
   Genes: ELIBEJHI_04232 or ELIBEJHI_05090

121. 5'-nucleotidase (AMP), EC 3.1.3.5
   adenosine 5'-monophosphate(2-) + water → adenosine + hydrogenphosphate  (periplasm)
   Genes: ELIBEJHI_04232 or ELIBEJHI_05090 or ELIBEJHI_04333

122. 5'-nucleotidase (GMP), EC 3.1.3.5
   guanosine 5'-monophosphate(2-) + water → guanosine + hydrogenphosphate  (periplasm)
   Genes: ELIBEJHI_04232 or ELIBEJHI_05090 or ELIBEJHI_04333

123. 5'-nucleotidase (dIMP) (periplasm)
   2'-deoxyinosine 5'-phosphate(2-) + water → 2'-deoxyinosine + hydrogenphosphate  (periplasm)
   Genes: ELIBEJHI_04232 or ELIBEJHI_05090

124. 2',3'-cyclic-nucleotide phosphodiesterase (AMP) (periplasm), EC 3.1.4.16
   2',3'-cyclic AMP(1-) + water → 3'-AMP(2-) + hydron  (periplasm)
   Genes: ELIBEJHI_04927

125. 3'-nucleotidase (AMP) (periplasm), EC 3.1.3.6
   3'-AMP(2-) + water → adenosine + hydrogenphosphate  (periplasm)
   Genes: ELIBEJHI_04927 or ELIBEJHI_04333

126. 5'-nucleotidase (IMP), EC 3.1.3.5, 3.1.3.99
   water + IMP(2-) → inosine + hydrogenphosphate  (periplasm)
   Genes: ELIBEJHI_04232 or ELIBEJHI_05090

127. 3',5'-cyclic-nucleotide phosphodiesterase, EC 3.1.4.17, 3.1.4.35
   3',5'-cyclic GMP(1-) + water → guanosine 5'-monophosphate(2-) + hydron  (cytosol)
   Genes: ELIBEJHI_02615

128. linear diguanylate phosphodiesterase
   pGpG(3-) + water → 2 guanosine 5'-monophosphate(2-) + hydron  (cytosol)
   Genes: ELIBEJHI_02855